Prevotella copri CB7, DSM 18205 (cgj-tang/MAMBO_MCMC_run): Transport, extracellular
Organism: Segatella copri DSM 18205
49 reactions and 52 genes.
The model file names no subsystems; reactions are grouped by the subsystem or pathway that their identifiers have in BiGG, VMH, KEGG or MetaCyc, so a group may be only a fragment of its pathway.

1. 4-Hydroxybenzoate transport via proton symport (4HBZt2)
   4-hydroxybenzoate [extracellular] + H+ [extracellular] ⇌ 4-hydroxybenzoate [cytosol] + H+ [cytosol]

2. acetate transporter (ACtr)
   acetate [extracellular] ⇌ acetate [cytosol]

3. adenosine transport CNT3 (ADNCNT3tc)
   Adenosine [extracellular] + H+ [extracellular] ⇌ Adenosine [cytosol] + H+ [cytosol]
   Genes: 0000000.0.peg.1034 or 0000000.0.peg.3373

4. Cob(1)alamin transport via ABC system (CBL1abc), EC 3.6.3.33
   ATP [cytosol] + Cob(I)alamin [extracellular] + H2O [cytosol] → ADP [cytosol] + Cob(I)alamin [cytosol] + H+ [cytosol] + phosphate [cytosol]
   Genes: (0000000.0.peg.1307 and 0000000.0.peg.1308) or (0000000.0.peg.4813 and 0000000.0.peg.4814)

5. CO2 transporter via diffusion (CO2t)
   CO2 [extracellular] ⇌ CO2 [cytosol]

6. cytidine transport in via proton symport, reversible (CYTDt2r)
   Cytidine [extracellular] + H+ [extracellular] ⇌ Cytidine [cytosol] + H+ [cytosol]
   Genes: 0000000.0.peg.1034 or 0000000.0.peg.3373

7. Cobalt transport via ABC system (Coabc)
   ATP [cytosol] + Co2+ [extracellular] + H2O [cytosol] → ADP [cytosol] + Co2+ [cytosol] + H+ [cytosol] + phosphate [cytosol]

8. deoxyadenosine transport in via proton symport reversible (DADNt2r)
   2-deoxyadenosine [extracellular] + H+ [extracellular] ⇌ 2-deoxyadenosine [cytosol] + H+ [cytosol]
   Genes: 0000000.0.peg.1034 or 0000000.0.peg.3373

9. deoxycytidine transport in via proton symport reversible (DCYTt2r)
   Deoxycytidine [extracellular] + H+ [extracellular] ⇌ Deoxycytidine [cytosol] + H+ [cytosol]
   Genes: 0000000.0.peg.1034 or 0000000.0.peg.3373

10. Fatty acid (dodecanoate) transport via facilitated irreversible diffusion (DDCAt)
   laurate [extracellular] ⇌ laurate [cytosol]

11. deoxyguanosine transport in via proton symport (DGSNt2)
   Deoxyguanosine [extracellular] + H+ [extracellular] → Deoxyguanosine [cytosol] + H+ [cytosol]
   Genes: 0000000.0.peg.1034 or 0000000.0.peg.3373

12. deoxyinosine transport in via proton symport (DINSt2)
   Deoxyinosine [extracellular] + H+ [extracellular] → Deoxyinosine [cytosol] + H+ [cytosol]
   Genes: 0000000.0.peg.1034 or 0000000.0.peg.3373

13. deoxyuridine transport in via proton symport (DURIt2)
   Deoxyuridine [extracellular] + H+ [extracellular] → Deoxyuridine [cytosol] + H+ [cytosol]
   Genes: 0000000.0.peg.1034 or 0000000.0.peg.3373

14. formate transport via diffusion (FORt)
   Formate [extracellular] ⇌ Formate [cytosol]

15. Glycoaldehydye reversible transport (GCALDt)
   glycolaldehyde [extracellular] ⇌ glycolaldehyde [cytosol]

16. hydrolysis of Glycylleucine in the small intestine for cellular uptake (GLYLEUHYDROc), EC 3.4.11.2
   Glycylleucine + H2O ⇌ Glycine + L-leucine  (cytosol)
   Genes: 0000000.0.peg.1562 or 0000000.0.peg.2077 or 0000000.0.peg.2367 or 0000000.0.peg.3056 or 0000000.0.peg.3486 or 0000000.0.peg.5081

17. hydrolysis of Prolylglycine in the small intestine for cellular uptake (GLYPROPRO1c), EC 3.4.13.18
   Glycylproline + H2O ⇌ Glycine + L-proline  (cytosol)
   Genes: 0000000.0.peg.1562 or 0000000.0.peg.2077 or 0000000.0.peg.2367 or 0000000.0.peg.3056 or 0000000.0.peg.3486 or 0000000.0.peg.5081

18. guanosine transport in via proton symport reversible (GSNt2r)
   Guanosine [extracellular] + H+ [extracellular] ⇌ Guanosine [cytosol] + H+ [cytosol]
   Genes: 0000000.0.peg.1034 or 0000000.0.peg.3373

19. H2O transport via diffusion (H2Ot)
   H2O [extracellular] ⇌ H2O [cytosol]

20. fatty acid transport via diffusion (HDCAtr)
   Hexadecanoate (n-C16:0) [extracellular] ⇌ Hexadecanoate (n-C16:0) [cytosol]

21. Mercury (Hg+2) ABC transporter (HG2abc)
   ATP [cytosol] + H2O [cytosol] + Hg2+ [cytosol] → ADP [cytosol] + H+ [cytosol] + Hg2+ [extracellular] + phosphate [cytosol]
   Genes: (0000000.0.peg.1457 and 0000000.0.peg.5488) or 0000000.0.peg.5253 or 0000000.0.peg.960

22. Hypoxanthine transport irreversible (HYXNti)
   Hypoxanthine [extracellular] → Hypoxanthine [cytosol]
   Genes: 0000000.0.peg.1882 or 0000000.0.peg.4635

23. L-lactate reversible transport via proton symport (L_LACt2r)
   H+ [extracellular] + (S)-lactate [extracellular] ⇌ H+ [cytosol] + (S)-lactate [cytosol]
   Genes: 0000000.0.peg.2659 and 0000000.0.peg.5376

24. Nicotinic acid transport by proton symport reversible (NACt2r)
   H+ [cytosol] + Nicotinate [cytosol] ⇌ H+ [extracellular] + Nicotinate [extracellular]

25. sodium proton antiporter (H:NA is 1:1) (NAt3_1)
   H+ [extracellular] + Sodium [cytosol] ⇌ H+ [cytosol] + Sodium [extracellular]
   Genes: (0000000.0.peg.2637 and 0000000.0.peg.5354) or 0000000.0.peg.4446 or 0000000.0.peg.4446 or 0000000.0.peg.665 or 0000000.0.peg.665

26. NH4tb, EC 3.2.1.18
   Ammonium [extracellular] ⇌ Ammonium [cytosol]
   Genes: (0000000.0.peg.144 and 0000000.0.peg.5458 and 0000000.0.peg.560) or 0000000.0.peg.4507

27. o2 transport (diffusion) (O2t), EC 3.1.3.5
   O2 [extracellular] ⇌ O2 [cytosol]

28. fatty acid transport via diffusion (OCDCAtr)
   octadecanoate (n-C18:0) [extracellular] ⇌ octadecanoate (n-C18:0) [cytosol]

29. Lead (Pb+2) ABC transporter (PBt)
   ATP [cytosol] + H2O [cytosol] + Lead [cytosol] → ADP [cytosol] + H+ [cytosol] + Lead [extracellular] + phosphate [cytosol]
   Genes: (0000000.0.peg.1457 and 0000000.0.peg.5488) or 0000000.0.peg.5253 or 0000000.0.peg.960

30. PIt6b, EC 3.2.1.18
   H+ [extracellular] + phosphate [extracellular] ⇌ H+ [cytosol] + phosphate [cytosol]
   Genes: 0000000.0.peg.3548 or 0000000.0.peg.49

31. PIt7ir
   3 Sodium [extracellular] + phosphate [extracellular] → 3 Sodium [cytosol] + phosphate [cytosol]
   Genes: 0000000.0.peg.1952 or 0000000.0.peg.1990 or 0000000.0.peg.4292 or 0000000.0.peg.4333

32. Propionate transport via proton symport reversible (PPAt2r)
   H+ [cytosol] + propionate [cytosol] ⇌ H+ [extracellular] + propionate [extracellular]

33. Diphosphate export via proton symport (PPIt2e)
   H+ [cytosol] + Diphosphate [cytosol] → H+ [extracellular] + Diphosphate [extracellular]
   Genes: 0000000.0.peg.3548 or 0000000.0.peg.49

34. pyridoxamine transport via diffusion (PYDAMtr), EC 4.2.3.12
   Pyridoxamine [extracellular] ⇌ Pyridoxamine [cytosol]
   Genes: 537011.5.peg.2600 or 537011.5.peg.5325

35. pyridoxine transport via diffusion (PYDXNtr), EC 3.4.2.1
   Pyridoxine [extracellular] ⇌ Pyridoxine [cytosol]
   Genes: 537011.5.peg.2600 or 537011.5.peg.5325

36. Pyridoxal transport (PYDXtr), EC 3.4.2.1
   Pyridoxal [extracellular] ⇌ Pyridoxal [cytosol]
   Genes: 537011.5.peg.2600 or 537011.5.peg.5325

37. L-rhamnose transport via proton symport (RMNt2)
   H+ [extracellular] + L-Rhamnose [extracellular] ⇌ H+ [cytosol] + L-Rhamnose [cytosol]
   Genes: 0000000.0.peg.4450 or 0000000.0.peg.669

38. stachyose transport via ABC system (import) (STYSabc)
   ATP [cytosol] + H2O [cytosol] + Stachyose [extracellular] → ADP [cytosol] + H+ [cytosol] + phosphate [cytosol] + Stachyose [cytosol]

39. succinate transport via proton symport (SUCCt2r)
   H+ [extracellular] + Succinate [extracellular] ⇌ H+ [cytosol] + Succinate [cytosol]

40. sucrose transport in via proton symport (SUCRt2)
   H+ [extracellular] + Sucrose [extracellular] → H+ [cytosol] + Sucrose [cytosol]

41. thymidine transport in via proton symport reversible (THMDt2r)
   H+ [extracellular] + Thymidine [extracellular] ⇌ H+ [cytosol] + Thymidine [cytosol]
   Genes: 0000000.0.peg.1034 or 0000000.0.peg.3373

42. tetradecanoate (transport) (TTDCAtr)
   tetradecanoate (n-C14:0) [extracellular] ⇌ tetradecanoate (n-C14:0) [cytosol]

43. Urea transport via facilitate diffusion (UREAt), EC 2.7.4.14
   Urea [extracellular] ⇌ Urea [cytosol]

44. uridine transport in via proton symport reversible (URIt2r)
   H+ [extracellular] + Uridine [extracellular] ⇌ H+ [cytosol] + Uridine [cytosol]
   Genes: 0000000.0.peg.1034 or 0000000.0.peg.3373

45. D-xylose reversible transport (XYLt), EC 1.1.1.204
   aldehydo-D-xylose [extracellular] ⇌ aldehydo-D-xylose [cytosol]
   Genes: (0000000.0.peg.2307 and 0000000.0.peg.3909) or 0000000.0.peg.4083 or 0000000.0.peg.593

46. Major Facilitator(MFS) TCDB:2.A.18.6.3 (r1144)
   L-glutamate(1-) [extracellular] + Sodium [extracellular] → L-glutamate(1-) [cytosol] + Sodium [cytosol]
   Genes: 0000000.0.peg.4445 or 0000000.0.peg.664

47. Major Facilitator(MFS) TCDB:2.A.1.14.6 (r2137)
   Chloride [extracellular] ⇌ Chloride [cytosol]
   Genes: 0000000.0.peg.2769 or 0000000.0.peg.380

48. potassium transport via uniport reversible (facilitated diffusion) (Kt1r)
   potassium [extracellular] ⇌ potassium [cytosol]
   Genes: 0000000.0.peg.1101 or 0000000.0.peg.2830

49. potassium proton antiporter irreversible (Kt3)
   H+ [extracellular] + potassium [cytosol] → H+ [cytosol] + potassium [extracellular]
   Genes: 0000000.0.peg.2654 and 0000000.0.peg.2655 and 0000000.0.peg.5371 and 0000000.0.peg.5372

Genes: 0000000.0.peg.1034, 0000000.0.peg.3373, 0000000.0.peg.1307, 0000000.0.peg.1308, 0000000.0.peg.4813, 0000000.0.peg.4814, 0000000.0.peg.1562, 0000000.0.peg.2077, 0000000.0.peg.2367, 0000000.0.peg.3056, 0000000.0.peg.3486, 0000000.0.peg.5081, 0000000.0.peg.1457, 0000000.0.peg.5488, 0000000.0.peg.5253, 0000000.0.peg.960, 0000000.0.peg.1882, 0000000.0.peg.4635, 0000000.0.peg.1101, 0000000.0.peg.2830, 0000000.0.peg.2654, 0000000.0.peg.2655, 0000000.0.peg.5371, 0000000.0.peg.5372, 0000000.0.peg.2659, 0000000.0.peg.5376, 0000000.0.peg.2637, 0000000.0.peg.5354, 0000000.0.peg.4446, 0000000.0.peg.665, 0000000.0.peg.144, 0000000.0.peg.5458, 0000000.0.peg.560, 0000000.0.peg.4507, 0000000.0.peg.3548, 0000000.0.peg.49, 0000000.0.peg.1952, 0000000.0.peg.1990, 0000000.0.peg.4292, 0000000.0.peg.4333, 537011.5.peg.2600, 537011.5.peg.5325, 0000000.0.peg.4450, 0000000.0.peg.669, 0000000.0.peg.2307, 0000000.0.peg.3909, 0000000.0.peg.4083, 0000000.0.peg.593, 0000000.0.peg.4445, 0000000.0.peg.664, 0000000.0.peg.2769, 0000000.0.peg.380